# Cardiolipin Biosynthesis CL(18:1(9Z)/18:2(9Z,12Z)/16:0/16:0) (SMP0214781)

Organism: Homo sapiens
Category: Metabolite Pathway / Metabolic

## Description
Cardiolipin (CL) is an important component of the inner mitochondrial membrane where it constitutes about 20% of the total lipid composition. It is essential for the optimal function of numerous enzymes that are involved in mitochondrial energy metabolism (Wikipedia). Cardiolipin biosynthesis occurs mainly in the mitochondria, but there also exists an alternative synthesis route for CDP-diacylglycerol that takes place in the endoplasmic reticulum. This second route may supplement this pathway. All membrane-localized enzymes are coloured dark green in the image. First, dihydroxyacetone phosphate (or glycerone phosphate) from glycolysis is used by the cytosolic enzyme glycerol-3-phosphate dehydrogenase [NAD(+)] to synthesize sn-glycerol 3-phosphate. Second, the mitochondrial outer membrane enzyme glycerol-3-phosphate acyltransferase esterifies an acyl-group to the sn-1 position of sn-glycerol 3-phosphate to form 1-acyl-sn-glycerol 3-phosphate (lysophosphatidic acid or LPA). Third, the enzyme 1-acyl-sn-glycerol-3-phosphate acyltransferase converts LPA into phosphatidic acid (PA or 1,2-diacyl-sn-glycerol 3-phosphate) by esterifying an acyl-group to the sn-2 position of the glycerol backbone. PA is then transferred to the inner mitochondrial membrane to continue cardiolipin synthesis. Fourth, magnesium-dependent phosphatidate cytidylyltransferase catalyzes the conversion of PA into CDP-diacylglycerol. Fifth, CDP-diacylglycerol--glycerol-3-phosphate 3-phosphatidyltransferase synthesizes phosphatidylglycerophosphate (PGP). Sixth, phosphatidylglycerophosphatase and protein-tyrosine phosphatase dephosphorylates PGP to form phosphatidylglycerol (PG). Last, cardiolipin synthase catalyzes the synthesis of cardiolipin by transferring a phosphatidyl group from a second CDP-diacylglycerol to PG. It requires a divalent metal cation cofactor.

## Reactions among these elements
1. Dihydroxyacetone phosphate + NADH => Glycerol 3-phosphate + NAD; catalyst: Glycerol-3-phosphate dehydrogenase [NAD(+)], cytoplasmic (GPD1)
2. Oleoyl-CoA + Glycerol 3-phosphate => Coenzyme A + LysoPA(18:1(9Z)/0:0); catalyst: Glycerol-3-phosphate acyltransferase (GPAM), glycerol-3-phosphate acyltransferase
3. LysoPA(18:1(9Z)/0:0) + Linoleoyl-CoA => PA(18:1(9Z)/18:2(9Z,12Z)) + Coenzyme A; catalyst: 1-Acyl-sn-glycerol-3-phosphate acyltransferase epsilon (AGPAT5)
4. Cytidine triphosphate + PA(18:1(9Z)/18:2(9Z,12Z)) => Pyrophosphate + CDP-DG(18:1(9Z)/18:2(9Z,12Z)); catalyst: Phosphatidate cytidylyltransferase 2 (CDS2)
5. CDP-DG(18:1(9Z)/18:2(9Z,12Z)) + Glycerol 3-phosphate => PGP(18:1(9Z)/18:2(9Z,12Z)) + Cytidine monophosphate; catalyst: CDP-diacylglycerol--glycerol-3-phosphate 3-phosphatidyltransferase, mitochondrial (PGS1)

## Proteins
Glycerol-3-phosphate dehydrogenase [NAD(+)], cytoplasmic (GPD1, P21695); 1-Acyl-sn-glycerol-3-phosphate acyltransferase epsilon (AGPAT5, Q9NUQ2); Phosphatidate cytidylyltransferase 2 (CDS2, O95674); CDP-diacylglycerol--glycerol-3-phosphate 3-phosphatidyltransferase, mitochondrial (PGS1, Q32NB8); Phosphatidylglycerophosphatase and protein-tyrosine phosphatase 1 (PTPMT1, Q8WUK0); Cardiolipin synthase (CRLS1, Q9UJA2); Glycerol-3-phosphate acyltransferase

## Genes in the diagram
GPAM

## Metabolites
CDP-DG(16:0/16:0); CDP-DG(18:1(9Z)/18:2(9Z,12Z)); Coenzyme A; Cytidine monophosphate; Cytidine triphosphate; Dihydroxyacetone phosphate; Glycerol 3-phosphate; Hydrogen Ion; Linoleoyl-CoA; LysoPA(18:1(9Z)/0:0); NAD; NADH; Oleoyl-CoA; PA(18:1(9Z)/18:2(9Z,12Z)); PG(16:0/16:0); PGP(18:1(9Z)/18:2(9Z,12Z)); Phosphate; Pyrophosphate; Water

## References
PMID 16678169, PMID 21173190, PMID 22409430, PMID 18238778, PMID 16460752, PMID 24549054, PMID 7772607, PMID 14702039, PMID 17974005